Biosynthesis of amino acids - Weissella tructae W-1
KEGG pathway wtr01230
Organism: Weissella tructae W-1 (Prokaryotes > Bacteria > Bacilli > Weissella)
Genes are placed on KEGG's reference pathway by orthology. The organism may not use every step.
Only part of this genome's gene assignments is listed here.
Class: Pathway map

[Glycolysis, core module involving three-carbon compounds (module M00002, complete in this genome)]
1) Glycerone phosphate <=> D-Glyceraldehyde 3-phosphate. D-Glyceraldehyde 3-phosphate <=> Glycerone phosphate (R01015, EC 5.3.1.1). Catalysed by triosephosphate isomerase (TIM): tpiA (KHQ32_01100), tpiA (KHQ32_03940).
2) D-Glyceraldehyde 3-phosphate <=> 3-Phospho-D-glyceroyl phosphate. D-Glyceraldehyde 3-phosphate + Orthophosphate + NAD+ <=> 3-Phospho-D-glyceroyl phosphate + NADH + H+ (R01061, EC 1.2.1.12). Catalysed by glyceraldehyde 3-phosphate dehydrogenase (phosphorylating): gap (KHQ32_04900).
3) 3-Phospho-D-glyceroyl phosphate <=> 3-Phospho-D-glycerate. ATP + 3-Phospho-D-glycerate <=> ADP + 3-Phospho-D-glyceroyl phosphate (R01512, EC 2.7.2.3). Catalysed by phosphoglycerate kinase: KHQ32_04895.
4) 3-Phospho-D-glycerate <=> 2-Phospho-D-glycerate. 2-Phospho-D-glycerate <=> 3-Phospho-D-glycerate (R01518, EC 5.4.2.11). Catalysed by 2,3-bisphosphoglycerate-dependent phosphoglycerate mutase: gpmA (KHQ32_00570).
5) 2-Phospho-D-glycerate <=> Phosphoenolpyruvate. 2-Phospho-D-glycerate <=> Phosphoenolpyruvate + H2O (R00658, EC 4.2.1.11). Catalysed by enolase 1/2/3: eno (KHQ32_01105).
6) Phosphoenolpyruvate => Pyruvate. ATP + Pyruvate <=> ADP + Phosphoenolpyruvate (R00200, EC 2.7.1.40). Catalysed by pyruvate kinase: pyk (KHQ32_01675).

[Shikimate pathway, phosphoenolpyruvate + erythrose-4P => chorismate (module M00022, partly present)]
1) Phosphoenolpyruvate + D-Erythrose 4-phosphate => 2-Dehydro-3-deoxy-D-arabino-heptonate 7-phosphate. Phosphoenolpyruvate + D-Erythrose 4-phosphate + H2O <=> 2-Dehydro-3-deoxy-D-arabino-heptonate 7-phosphate + Orthophosphate (R01826, EC 2.5.1.54). Catalysed by 3-deoxy-7-phosphoheptulonate synthase: aroF (KHQ32_04680).
2) 2-Dehydro-3-deoxy-D-arabino-heptonate 7-phosphate => 3-Dehydroquinate. 2-Dehydro-3-deoxy-D-arabino-heptonate 7-phosphate <=> 3-Dehydroquinate + Orthophosphate (R03083, EC 4.2.3.4). Catalysed by 3-dehydroquinate synthase: aroB (KHQ32_04675).
3) 3-Dehydroquinate => 3-Dehydroshikimate. 3-Dehydroquinate <=> 3-Dehydroshikimate + H2O (R03084, EC 4.2.1.10). Catalysed by 3-dehydroquinate dehydratase I: KHQ32_04655.
4) 3-Dehydroshikimate => Shikimate. Reaction R02413.
5) Shikimate => Shikimate 3-phosphate. ATP + Shikimate <=> ADP + Shikimate 3-phosphate (R02412, EC 2.7.1.71). Catalysed by shikimate kinase: KHQ32_04660.
6) Shikimate 3-phosphate => 5-O-(1-Carboxyvinyl)-3-phosphoshikimate. Phosphoenolpyruvate + Shikimate 3-phosphate <=> Orthophosphate + 5-O-(1-Carboxyvinyl)-3-phosphoshikimate (R03460, EC 2.5.1.19). Catalysed by 3-phosphoshikimate 1-carboxyvinyltransferase: aroA (KHQ32_04665).
7) 5-O-(1-Carboxyvinyl)-3-phosphoshikimate => Chorismate. 5-O-(1-Carboxyvinyl)-3-phosphoshikimate <=> Chorismate + Orthophosphate (R01714, EC 4.2.3.5). Catalysed by chorismate synthase: aroC (KHQ32_04670).

[Further reactions]
* Pyruvate => (S)-2-Acetolactate. (S)-2-Acetolactate + CO2 <=> 2 Pyruvate (R00226, EC 2.2.1.6). Catalysed by acetolactate synthase I/II/III large subunit: alsS (KHQ32_05700).
* 2-Oxobutanoate => (S)-2-Aceto-2-hydroxybutanoate. Pyruvate + 2-Oxobutanoate <=> (S)-2-Aceto-2-hydroxybutanoate + CO2 (R08648, EC 2.2.1.6). Catalysed by acetolactate synthase I/II/III large subunit: alsS.
* N-Succinyl-LL-2,6-diaminoheptanedioate => LL-2,6-Diaminoheptanedioate. N-Succinyl-LL-2,6-diaminoheptanedioate + H2O <=> Succinate + LL-2,6-Diaminoheptanedioate (R02734, EC 3.5.1.18). Catalysed by succinyl-diaminopimelate desuccinylase: KHQ32_02865.
* L-Homoserine => O-Phospho-L-homoserine. ATP + L-Homoserine <=> ADP + O-Phospho-L-homoserine (R01771, EC 2.7.1.39). Catalysed by homoserine kinase: KHQ32_04735.
* L-Cystathionine => L-Homocysteine. L-Cystathionine + H2O <=> L-Homocysteine + Ammonia + Pyruvate (R01286, EC 4.4.1.13). Catalysed by cysteine-S-conjugate beta-lyase: KHQ32_02840.
* L-Methionine => S-Adenosyl-L-methionine. Orthophosphate + Diphosphate + S-Adenosyl-L-methionine <=> ATP + L-Methionine + H2O (R00177, EC 2.5.1.6). Catalysed by S-adenosylmethionine synthetase: metK (KHQ32_00215).
* S-Adenosyl-L-homocysteine => S-Ribosyl-L-homocysteine. S-Adenosyl-L-homocysteine + H2O <=> S-Ribosyl-L-homocysteine + Adenine (R00194, EC 3.2.2.9). Catalysed by adenosylhomocysteine nucleosidase: KHQ32_01540.
* Carbamoyl phosphate + L-Ornithine => L-Citrulline. Carbamoyl phosphate + L-Ornithine <=> Orthophosphate + L-Citrulline (R01398, EC 2.1.3.3). Catalysed by ornithine carbamoyltransferase: argF (KHQ32_06475).
* D-Xylulose 5-phosphate <=> D-Ribulose 5-phosphate. D-Ribulose 5-phosphate <=> D-Xylulose 5-phosphate (R01529, EC 5.1.3.1). Catalysed by ribulose-phosphate 3-epimerase: KHQ32_01855.
* D-Ribulose 5-phosphate <=> D-Ribose 5-phosphate. D-Ribose 5-phosphate <=> D-Ribulose 5-phosphate (R01056, EC 5.3.1.6). Catalysed by ribose 5-phosphate isomerase A: rpiA (KHQ32_06385).
* D-Fructose 1,6-bisphosphate <=> D-Glyceraldehyde 3-phosphate. D-Fructose 1,6-bisphosphate <=> Glycerone phosphate + D-Glyceraldehyde 3-phosphate (R01068, EC 4.1.2.13). Catalysed by fructose-bisphosphate aldolase, class II: fba (KHQ32_02140).
* D-Ribose 5-phosphate => 5-Phospho-alpha-D-ribose 1-diphosphate. ATP + D-Ribose 5-phosphate <=> AMP + 5-Phospho-alpha-D-ribose 1-diphosphate (R01049, EC 2.7.6.1). Catalysed by ribose-phosphate pyrophosphokinase: KHQ32_00315, KHQ32_04640.
* L-Glutamate => L-Glutamine. ATP + L-Glutamate + Ammonia <=> ADP + Orthophosphate + L-Glutamine (R00253, EC 6.3.1.2). Catalysed by glutamine synthetase: glnA (KHQ32_05545).
* Glycine <=> L-Serine. 5,10-Methylenetetrahydrofolate + Glycine + H2O <=> Tetrahydrofolate + L-Serine (R00945, EC 2.1.2.1). Catalysed by glycine hydroxymethyltransferase: KHQ32_06340.

[Modules complete in this genome]
* Glycolysis, core module involving three-carbon compounds (M00002)
* PRPP biosynthesis, ribose-5P => PRPP (M00005)
